One subsystem of HMR_ecModel (SysBioChalmers/EnzymeConstrained_humanModels), a genome-scale metabolic model of an organism or community that the file does not name: 23767 reactions (part 18 of 108).
The model file names no subsystems; reactions are grouped by the subsystem or pathway that their identifiers have in BiGG, VMH, KEGG or MetaCyc, so a group may be only a fragment of its pathway.

reaction | equation | compartment | EC | gene rule | PMID
(No83) | pmet_HMR_7618 [cytosol] + 1.07666e-06 prot_Q5VZP5 [extracellular] -> [protein]-L-tyrosine [cytosol] + Pi [cytosol] | several | - | - | -
(No84) | pmet_HMR_7618 [cytosol] + 2.86074e-07 prot_Q9BY43 [extracellular] -> [protein]-L-tyrosine [cytosol] + Pi [cytosol] | several | - | - | -
(No1) | pmet_HMR_7619 [cytosol] + 4.89908e-05 prot_O60704 [extracellular] -> [protein]-tyrosine-O-sulfate [cytosol] + PAP [cytosol] | several | - | - | -
(No2) | pmet_HMR_7619 [cytosol] + 4.89908e-05 prot_O60507 [extracellular] -> [protein]-tyrosine-O-sulfate [cytosol] + PAP [cytosol] | several | - | - | -
(No1) | pmet_HMR_7622 [cytosol] + 1.82269e-05 prot_Q9Y2J8 [extracellular] -> [protein]-L-citrulline [cytosol] + NH3 [cytosol] | several | - | - | -
(No2) | pmet_HMR_7622 [cytosol] + 1.82269e-05 prot_Q9ULW8 [extracellular] -> [protein]-L-citrulline [cytosol] + NH3 [cytosol] | several | - | - | -
(No3) | pmet_HMR_7622 [cytosol] + 1.82269e-05 prot_Q9ULC6 [extracellular] -> [protein]-L-citrulline [cytosol] + NH3 [cytosol] | several | - | - | -
(No4) | pmet_HMR_7622 [cytosol] + 1.82269e-05 prot_Q9UM07 [extracellular] -> [protein]-L-citrulline [cytosol] + NH3 [cytosol] | several | - | - | -
(No1) | pmet_HMR_4084 [cytosol] + 1.71204e-05 prot_Q9NX62 [extracellular] -> AMP [cytosol] + Pi [cytosol] | several | - | - | -
(No2) | pmet_HMR_4084 [cytosol] + 2.52525e-05 prot_O95861 [extracellular] -> AMP [cytosol] + Pi [cytosol] | several | - | - | -
(No1) | 1.71204e-05 prot_Q9NX62 [extracellular] + pmet_HMR_4187 [cytosol] -> adenylyl sulfate [cytosol] + Pi [cytosol] | several | - | - | -
(No2) | 2.52525e-05 prot_O95861 [extracellular] + pmet_HMR_4187 [cytosol] -> adenylyl sulfate [cytosol] + Pi [cytosol] | several | - | - | -
(No1) | 0.0042735 prot_Q9UL12 [extracellular] + pmet_HMR_4701 [cytosol] -> SAM [cytosol] + sarcosine [cytosol] | several | - | - | -
(No2) | 0.000925926 prot_Q9UI17 [extracellular] + pmet_HMR_4701 [cytosol] -> SAM [cytosol] + sarcosine [cytosol] | several | - | - | -
(No1) | 5.24109e-06 prot_P43353 [extracellular] + pmet_HMR_4842 [cytosol] -> activated methyl group [cytosol] + SAH [cytosol] | several | - | - | -
(No2) | 5.24109e-06 prot_P30838 [extracellular] + pmet_HMR_4842 [cytosol] -> activated methyl group [cytosol] + SAH [cytosol] | several | - | - | -
(No3) | 5.24109e-06 prot_P48448 [extracellular] + pmet_HMR_4842 [cytosol] -> activated methyl group [cytosol] + SAH [cytosol] | several | - | - | -
(No4) | 5.24109e-06 prot_P47895 [extracellular] + pmet_HMR_4842 [cytosol] -> activated methyl group [cytosol] + SAH [cytosol] | several | - | - | -
(No1) | pmet_HMR_8662 [mitochondria] + 6.89275e-06 prot_Q9P2R7 [extracellular] -> GDP [mitochondria] + itaconyl-CoA [mitochondria] + Pi [mitochondria] | several | - | - | -
(No2) | pmet_HMR_8662 [mitochondria] + 4.59137e-06 prot_P53597 [extracellular] -> GDP [mitochondria] + itaconyl-CoA [mitochondria] + Pi [mitochondria] | several | - | - | -
(No3) | pmet_HMR_8662 [mitochondria] + 4.59137e-06 prot_Q96I99 [extracellular] -> GDP [mitochondria] + itaconyl-CoA [mitochondria] + Pi [mitochondria] | several | - | - | -
(No1) | 1.26263e-05 prot_Q9P2R7 [extracellular] + pmet_HMR_8663 [mitochondria] -> ATP [mitochondria] + CoA [mitochondria] + itaconate [mitochondria] | several | - | - | -
(No2) | 1.36836e-06 prot_P53597 [extracellular] + pmet_HMR_8663 [mitochondria] -> ATP [mitochondria] + CoA [mitochondria] + itaconate [mitochondria] | several | - | - | -
(No3) | 1.36836e-06 prot_Q96I99 [extracellular] + pmet_HMR_8663 [mitochondria] -> ATP [mitochondria] + CoA [mitochondria] + itaconate [mitochondria] | several | - | - | -
(No1) | 1.26263e-05 prot_Q9P2R7 [extracellular] + pmet_HMR_8667 [mitochondria] -> ATP [mitochondria] + CoA [mitochondria] + mesaconate [mitochondria] | several | - | - | -
(No2) | 1.36836e-06 prot_P53597 [extracellular] + pmet_HMR_8667 [mitochondria] -> ATP [mitochondria] + CoA [mitochondria] + mesaconate [mitochondria] | several | - | - | -
(No3) | 1.36836e-06 prot_Q96I99 [extracellular] + pmet_HMR_8667 [mitochondria] -> ATP [mitochondria] + CoA [mitochondria] + mesaconate [mitochondria] | several | - | - | -
(No1) | 6.89275e-06 prot_Q9P2R7 [extracellular] + pmet_HMR_8668 [mitochondria] -> GDP [mitochondria] + mesaconyl-CoA [mitochondria] + Pi [mitochondria] | several | - | - | -
(No2) | 4.59137e-06 prot_P53597 [extracellular] + pmet_HMR_8668 [mitochondria] -> GDP [mitochondria] + mesaconyl-CoA [mitochondria] + Pi [mitochondria] | several | - | - | -
(No3) | 4.59137e-06 prot_Q96I99 [extracellular] + pmet_HMR_8668 [mitochondria] -> GDP [mitochondria] + mesaconyl-CoA [mitochondria] + Pi [mitochondria] | several | - | - | -
(No1) | pmet_HMR_0710 [cytosol] + 1.08932e-06 prot_O75874 [extracellular] -> AKG [cytosol] + CO2 [cytosol] + H+ [cytosol] + NADPH [cytosol] | several | - | - | -
(No2) | pmet_HMR_0710 [cytosol] + 1.08932e-06 prot_P48735 [extracellular] -> AKG [cytosol] + CO2 [cytosol] + H+ [cytosol] + NADPH [cytosol] | several | - | - | -
(No1) | pmet_HMR_3787 [mitochondria] + 2.82582e-06 prot_P55809 [extracellular] -> acetoacetyl-CoA [mitochondria] + succinate [mitochondria] | several | - | - | -
(No2) | pmet_HMR_3787 [mitochondria] + 2.82582e-06 prot_Q9BYC2 [extracellular] -> acetoacetyl-CoA [mitochondria] + succinate [mitochondria] | several | - | - | -
(No1) | pmet_HMR_3957 [mitochondria] + 9.25926e-06 prot_P51553 [extracellular] -> AKG [mitochondria] + CO2 [mitochondria] + H+ [mitochondria] + NADH [mitochondria] | several | - | - | -
(No2) | pmet_HMR_3957 [mitochondria] + 9.25926e-06 prot_O43837 [extracellular] -> AKG [mitochondria] + CO2 [mitochondria] + H+ [mitochondria] + NADH [mitochondria] | several | - | - | -
(No3) | pmet_HMR_3957 [mitochondria] + 9.25926e-06 prot_P50213 [extracellular] -> AKG [mitochondria] + CO2 [mitochondria] + H+ [mitochondria] + NADH [mitochondria] | several | - | - | -
(No1) | 1.08932e-06 prot_O75874 [extracellular] + pmet_HMR_3958 [mitochondria] -> AKG [mitochondria] + CO2 [mitochondria] + H+ [mitochondria] + NADPH [mitochondria] | several | - | - | -
(No2) | 1.08932e-06 prot_P48735 [extracellular] + pmet_HMR_3958 [mitochondria] -> AKG [mitochondria] + CO2 [mitochondria] + H+ [mitochondria] + NADPH [mitochondria] | several | - | - | -
(No1) | 1.08932e-06 prot_O75874 [extracellular] + pmet_HMR_4111 [cytosol] -> AKG [cytosol] + CO2 [cytosol] | several | - | - | -
(No2) | 1.08932e-06 prot_P48735 [extracellular] + pmet_HMR_4111 [cytosol] -> AKG [cytosol] + CO2 [cytosol] | several | - | - | -
(No1) | 1.08932e-06 prot_O75874 [extracellular] + pmet_HMR_4112 [mitochondria] -> AKG [mitochondria] + CO2 [mitochondria] | several | - | - | -
(No2) | 1.08932e-06 prot_P48735 [extracellular] + pmet_HMR_4112 [mitochondria] -> AKG [mitochondria] + CO2 [mitochondria] | several | - | - | -
(No1) | 1.08932e-06 prot_O75874 [extracellular] + pmet_HMR_4113 [peroxisome] -> AKG [peroxisome] + CO2 [peroxisome] | several | - | - | -
(No1) | AKG [peroxisome] + O2 [peroxisome] + phytanoyl-CoA [peroxisome] + 9.8666 prot_O14832 [extracellular] -> 2-hydroxyphytanoyl-CoA [peroxisome] + CO2 [peroxisome] + succinate [peroxisome] | several | - | - | -
(No2) | 1.08932e-06 prot_P48735 [extracellular] + pmet_HMR_4113 [peroxisome] -> AKG [peroxisome] + CO2 [peroxisome] | several | - | - | -
(No1) | 5.12505e-07 prot_P40925 [extracellular] + pmet_HMR_4139 [cytosol] -> malate [cytosol] + NAD+ [cytosol] | several | - | - | -
(No2) | 5.44662e-07 prot_Q5I0G3 [extracellular] + pmet_HMR_4139 [cytosol] -> malate [cytosol] + NAD+ [cytosol] | several | - | - | -
(No1) | pmet_HMR_4147 [mitochondria] + 3.91788e-06 prot_Q14678 [extracellular] -> GDP [mitochondria] + Pi [mitochondria] + succinyl-CoA [mitochondria] | several | - | - | -
(No2) | 3.91788e-06 prot_Q9P2R7 [extracellular] + pmet_HMR_4147 [mitochondria] -> GDP [mitochondria] + Pi [mitochondria] + succinyl-CoA [mitochondria] | several | - | - | -
(No3) | 3.91788e-06 prot_P53597 [extracellular] + pmet_HMR_4147 [mitochondria] -> GDP [mitochondria] + Pi [mitochondria] + succinyl-CoA [mitochondria] | several | - | - | -
(No4) | 4.59137e-06 prot_Q96I99 [extracellular] + pmet_HMR_4147 [mitochondria] -> GDP [mitochondria] + Pi [mitochondria] + succinyl-CoA [mitochondria] | several | - | - | -
(No1) | 1.38198e-06 prot_Q9P2R7 [extracellular] + pmet_HMR_4152 [mitochondria] -> ATP [mitochondria] + CoA [mitochondria] + succinate [mitochondria] | several | - | - | -
(No2) | 1.36836e-06 prot_P53597 [extracellular] + pmet_HMR_4152 [mitochondria] -> ATP [mitochondria] + CoA [mitochondria] + succinate [mitochondria] | several | - | - | -
(No3) | 1.36836e-06 prot_Q96I99 [extracellular] + pmet_HMR_4152 [mitochondria] -> ATP [mitochondria] + CoA [mitochondria] + succinate [mitochondria] | several | - | - | -
(No1) | 0.000202807 prot_Q02218 [extracellular] + pmet_HMR_4209 [mitochondria] -> 3-carboxy-1-hydroxypropyl-ThPP [mitochondria] + CO2 [mitochondria] | several | - | - | -
(No2) | 0.000202807 prot_Q96HY7 [extracellular] + pmet_HMR_4209 [mitochondria] -> 3-carboxy-1-hydroxypropyl-ThPP [mitochondria] + CO2 [mitochondria] | several | - | - | -
(No3) | 3.97393e-06 prot_Q9ULD0 [extracellular] + pmet_HMR_4209 [mitochondria] -> 3-carboxy-1-hydroxypropyl-ThPP [mitochondria] + CO2 [mitochondria] | several | - | - | -
(No1) | pmet_HMR_4454 [cytosol] + 5.24109e-05 prot_P21399 [extracellular] -> isocitrate [cytosol] | several | - | - | -
(No2) | pmet_HMR_4454 [cytosol] + 5.24109e-05 prot_P48200 [extracellular] -> isocitrate [cytosol] | several | - | - | -
(No1) | pmet_HMR_4456 [mitochondria] + 5.24109e-05 prot_Q99798 [extracellular] -> isocitrate [mitochondria] | several | - | - | -
(No2) | 5.24109e-05 prot_P21399 [extracellular] + pmet_HMR_4456 [mitochondria] -> isocitrate [mitochondria] | several | - | - | -
(No1) | 5.34188e-05 prot_Q99798 [extracellular] + pmet_HMR_4458 [mitochondria] -> citrate [mitochondria] | several | - | - | -
(No2) | 5.34188e-05 prot_P21399 [extracellular] + pmet_HMR_4458 [mitochondria] -> citrate [mitochondria] | several | - | - | -
(No1) | 1.08932e-06 prot_O75874 [extracellular] + pmet_HMR_4585 [cytosol] -> isocitrate [cytosol] + NADP+ [cytosol] | several | - | - | -
(No2) | 1.08932e-06 prot_P48735 [extracellular] + pmet_HMR_4585 [cytosol] -> isocitrate [cytosol] + NADP+ [cytosol] | several | - | - | -
(No1) | 1.08932e-06 prot_O75874 [extracellular] + pmet_HMR_4586 [mitochondria] -> isocitrate [mitochondria] + NADP+ [mitochondria] | several | - | - | -
(No2) | 1.08932e-06 prot_P48735 [extracellular] + pmet_HMR_4586 [mitochondria] -> isocitrate [mitochondria] + NADP+ [mitochondria] | several | - | - | -
(No1) | 1.08932e-06 prot_O75874 [extracellular] + pmet_HMR_4587 [peroxisome] -> isocitrate [peroxisome] + NADP+ [peroxisome] | several | - | - | -
(No2) | 1.08932e-06 prot_P48735 [extracellular] + pmet_HMR_4587 [peroxisome] -> isocitrate [peroxisome] + NADP+ [peroxisome] | several | - | - | -
(No1) | 1.08932e-06 prot_O75874 [extracellular] + pmet_HMR_4588 [mitochondria] -> isocitrate [mitochondria] + NAD+ [mitochondria] | several | - | - | -
(No2) | 1.08932e-06 prot_P48735 [extracellular] + pmet_HMR_4588 [mitochondria] -> isocitrate [mitochondria] + NAD+ [mitochondria] | several | - | - | -
(No1) | 5.34188e-05 prot_Q99798 [extracellular] + pmet_HMR_4589 [mitochondria] -> isocitrate [mitochondria] | several | - | - | -
(No2) | 5.34188e-05 prot_P21399 [extracellular] + pmet_HMR_4589 [mitochondria] -> isocitrate [mitochondria] | several | - | - | -
(No1) | pmet_HMR_4652 [mitochondria] + 3.48967e-06 prot_P31040 [extracellular] -> succinate [mitochondria] + ubiquinone [mitochondria] | several | - | - | -
(No2) | pmet_HMR_4652 [mitochondria] + 3.48967e-06 prot_P21912 [extracellular] -> succinate [mitochondria] + ubiquinone [mitochondria] | several | - | - | -
(No3) | pmet_HMR_4652 [mitochondria] + 3.48967e-06 prot_Q99643 [extracellular] -> succinate [mitochondria] + ubiquinone [mitochondria] | several | - | - | -
(No4) | pmet_HMR_4652 [mitochondria] + 3.48967e-06 prot_O14521 [extracellular] -> succinate [mitochondria] + ubiquinone [mitochondria] | several | - | - | -
(No1) | 4.83933e-07 prot_P09622 [extracellular] + pmet_HMR_5297 [mitochondria] -> CO2 [mitochondria] + H+ [mitochondria] + NADH [mitochondria] + succinyl-CoA [mitochondria] | several | - | - | -
(No2) | 0.000202807 prot_Q02218 [extracellular] + pmet_HMR_5297 [mitochondria] -> CO2 [mitochondria] + H+ [mitochondria] + NADH [mitochondria] + succinyl-CoA [mitochondria] | several | - | - | -
(No3) | 4.83933e-07 prot_O00330 [extracellular] + pmet_HMR_5297 [mitochondria] -> CO2 [mitochondria] + H+ [mitochondria] + NADH [mitochondria] + succinyl-CoA [mitochondria] | several | - | - | -
(No4) | 5.35217e-08 prot_P36957 [extracellular] + pmet_HMR_5297 [mitochondria] -> CO2 [mitochondria] + H+ [mitochondria] + NADH [mitochondria] + succinyl-CoA [mitochondria] | several | - | - | -
(No5) | 0.000202807 prot_Q96HY7 [extracellular] + pmet_HMR_5297 [mitochondria] -> CO2 [mitochondria] + H+ [mitochondria] + NADH [mitochondria] + succinyl-CoA [mitochondria] | several | - | - | -
(No6) | 3.97393e-06 prot_Q9ULD0 [extracellular] + pmet_HMR_5297 [mitochondria] -> CO2 [mitochondria] + H+ [mitochondria] + NADH [mitochondria] + succinyl-CoA [mitochondria] | several | - | - | -
(No1) | 0.000202807 prot_Q02218 [extracellular] + pmet_HMR_6411 [mitochondria] -> CO2 [mitochondria] + S-succinyldihydrolipoamide [mitochondria] | several | - | - | -
(No2) | 0.000202807 prot_Q96HY7 [extracellular] + pmet_HMR_6411 [mitochondria] -> CO2 [mitochondria] + S-succinyldihydrolipoamide [mitochondria] | several | - | - | -
(No3) | 3.97393e-06 prot_Q9ULD0 [extracellular] + pmet_HMR_6411 [mitochondria] -> CO2 [mitochondria] + S-succinyldihydrolipoamide [mitochondria] | several | - | - | -
(No1) | 0.000202807 prot_Q02218 [extracellular] + pmet_HMR_6413 [mitochondria] -> S-succinyldihydrolipoamide [mitochondria] + thiamin-PP [mitochondria] | several | - | - | -
(No2) | 0.000202807 prot_Q96HY7 [extracellular] + pmet_HMR_6413 [mitochondria] -> S-succinyldihydrolipoamide [mitochondria] + thiamin-PP [mitochondria] | several | - | - | -
(No3) | 3.97393e-06 prot_Q9ULD0 [extracellular] + pmet_HMR_6413 [mitochondria] -> S-succinyldihydrolipoamide [mitochondria] + thiamin-PP [mitochondria] | several | - | - | -
(No1) | 5.91017e-05 prot_Q9UJM8 [extracellular] + pmet_HMR_7704 [peroxisome] -> H2O2 [peroxisome] + oxalate [peroxisome] | several | - | - | -
(No2) | 5.91017e-05 prot_Q9NYQ3 [extracellular] + pmet_HMR_7704 [peroxisome] -> H2O2 [peroxisome] + oxalate [peroxisome] | several | - | - | -
(No1) | 8.90313e-06 prot_Q9UJM8 [extracellular] + pmet_HMR_7706 [peroxisome] -> glyoxalate [peroxisome] + H2O2 [peroxisome] | several | - | - | -
(No2) | 8.90313e-06 prot_Q9NYQ3 [extracellular] + pmet_HMR_7706 [peroxisome] -> glyoxalate [peroxisome] + H2O2 [peroxisome] | several | - | - | -
(No1) | 3.48967e-06 prot_P31040 [extracellular] + pmet_HMR_8743 [mitochondria] -> FAD [mitochondria] + succinate [mitochondria] | several | - | - | -
(No2) | 3.48967e-06 prot_P21912 [extracellular] + pmet_HMR_8743 [mitochondria] -> FAD [mitochondria] + succinate [mitochondria] | several | - | - | -
(No3) | 3.48967e-06 prot_Q99643 [extracellular] + pmet_HMR_8743 [mitochondria] -> FAD [mitochondria] + succinate [mitochondria] | several | - | - | -
(No4) | 3.48967e-06 prot_O14521 [extracellular] + pmet_HMR_8743 [mitochondria] -> FAD [mitochondria] + succinate [mitochondria] | several | - | - | -
(No1) | 4.65289e-06 prot_P09972 [extracellular] + pmet_HMR_8773 [cytosol] -> DHAP [cytosol] + glycolaldehyde [cytosol] | several | - | - | -
(No2) | 4.65289e-06 prot_P05062 [extracellular] + pmet_HMR_8773 [cytosol] -> DHAP [cytosol] + glycolaldehyde [cytosol] | several | - | - | -
(No3) | 4.65289e-06 prot_P04075 [extracellular] + pmet_HMR_8773 [cytosol] -> DHAP [cytosol] + glycolaldehyde [cytosol] | several | - | - | -
(No1) | 6.13196e-06 prot_P43353 [extracellular] + pmet_HMR_8775 [cytosol] -> glycolate [cytosol] + H+ [cytosol] + NADH [cytosol] | several | - | - | -
(No2) | 7.93651e-05 prot_P51648 [extracellular] + pmet_HMR_8775 [cytosol] -> glycolate [cytosol] + H+ [cytosol] + NADH [cytosol] | several | - | - | -
(No3) | 6.13196e-06 prot_P30838 [extracellular] + pmet_HMR_8775 [cytosol] -> glycolate [cytosol] + H+ [cytosol] + NADH [cytosol] | several | - | - | -
(No4) | 6.13196e-06 prot_P48448 [extracellular] + pmet_HMR_8775 [cytosol] -> glycolate [cytosol] + H+ [cytosol] + NADH [cytosol] | several | - | - | -
(No5) | 7.93651e-05 prot_P49189 [extracellular] + pmet_HMR_8775 [cytosol] -> glycolate [cytosol] + H+ [cytosol] + NADH [cytosol] | several | - | - | -
(No6) | 7.93651e-05 prot_P49419 [extracellular] + pmet_HMR_8775 [cytosol] -> glycolate [cytosol] + H+ [cytosol] + NADH [cytosol] | several | - | - | -
(No7) | 6.13196e-06 prot_P47895 [extracellular] + pmet_HMR_8775 [cytosol] -> glycolate [cytosol] + H+ [cytosol] + NADH [cytosol] | several | - | - | -
(No1) | 7.93651e-05 prot_P51648 [extracellular] + pmet_HMR_8778 [mitochondria] -> glycolate [mitochondria] + H+ [mitochondria] + NADH [mitochondria] | several | - | - | -
(No2) | 7.93651e-05 prot_P05091 [extracellular] + pmet_HMR_8778 [mitochondria] -> glycolate [mitochondria] + H+ [mitochondria] + NADH [mitochondria] | several | - | - | -
(No3) | 7.93651e-05 prot_P30837 [extracellular] + pmet_HMR_8778 [mitochondria] -> glycolate [mitochondria] + H+ [mitochondria] + NADH [mitochondria] | several | - | - | -
(No4) | 7.93651e-05 prot_P49189 [extracellular] + pmet_HMR_8778 [mitochondria] -> glycolate [mitochondria] + H+ [mitochondria] + NADH [mitochondria] | several | - | - | -
(No5) | 7.93651e-05 prot_P49419 [extracellular] + pmet_HMR_8778 [mitochondria] -> glycolate [mitochondria] + H+ [mitochondria] + NADH [mitochondria] | several | - | - | -
(No1) | 8.68056e-06 prot_P07195 [extracellular] + pmet_HMR_8780 [cytosol] -> H+ [cytosol] + NADH [cytosol] + oxalate [cytosol] | several | - | - | -
(No2) | 8.68056e-06 prot_Q8IX04 [extracellular] + pmet_HMR_8780 [cytosol] -> H+ [cytosol] + NADH [cytosol] + oxalate [cytosol] | several | - | - | -
(No3) | 8.68056e-06 prot_P07864 [extracellular] + pmet_HMR_8780 [cytosol] -> H+ [cytosol] + NADH [cytosol] + oxalate [cytosol] | several | - | - | -
(No4) | 8.68056e-06 prot_Q6ZMR3 [extracellular] + pmet_HMR_8780 [cytosol] -> H+ [cytosol] + NADH [cytosol] + oxalate [cytosol] | several | - | - | -
(No5) | 1.85185e-07 prot_Q86WU2 [extracellular] + pmet_HMR_8780 [cytosol] -> H+ [cytosol] + NADH [cytosol] + oxalate [cytosol] | several | - | - | -
(No6) | 8.68056e-06 prot_Q9BYZ2 [extracellular] + pmet_HMR_8780 [cytosol] -> H+ [cytosol] + NADH [cytosol] + oxalate [cytosol] | several | - | - | -
(No1) | pmet_HMR_3975 [endoplasmic reticulum] + 4.97587e-06 prot_Q9H008 [extracellular] -> 2 Pi [endoplasmic reticulum] | several | - | - | -
(No2) | pmet_HMR_3975 [endoplasmic reticulum] + 4.97587e-06 prot_Q9H2U2 [extracellular] -> 2 Pi [endoplasmic reticulum] | several | - | - | -
(No3) | pmet_HMR_3975 [endoplasmic reticulum] + 4.97587e-06 prot_Q86TP1 [extracellular] -> 2 Pi [endoplasmic reticulum] | several | - | - | -
(No4) | pmet_HMR_3975 [endoplasmic reticulum] + 4.97587e-06 prot_Q15181 [extracellular] -> 2 Pi [endoplasmic reticulum] | several | - | - | -
(No1) | 4.97587e-06 prot_Q9H008 [extracellular] + pmet_HMR_3977 [cytosol] -> 2 Pi [cytosol] | several | - | - | -
(No2) | 4.97587e-06 prot_Q9H2U2 [extracellular] + pmet_HMR_3977 [cytosol] -> 2 Pi [cytosol] | several | - | - | -
(No3) | 4.97587e-06 prot_Q86TP1 [extracellular] + pmet_HMR_3977 [cytosol] -> 2 Pi [cytosol] | several | - | - | -
(No4) | 4.97587e-06 prot_Q15181 [extracellular] + pmet_HMR_3977 [cytosol] -> 2 Pi [cytosol] | several | - | - | -
(No1) | 4.97587e-06 prot_Q9H008 [extracellular] + pmet_HMR_3979 [peroxisome] -> 2 Pi [peroxisome] | several | - | - | -
(No2) | 4.97587e-06 prot_Q9H2U2 [extracellular] + pmet_HMR_3979 [peroxisome] -> 2 Pi [peroxisome] | several | - | - | -
(No3) | 4.97587e-06 prot_Q86TP1 [extracellular] + pmet_HMR_3979 [peroxisome] -> 2 Pi [peroxisome] | several | - | - | -
(No4) | 4.97587e-06 prot_Q15181 [extracellular] + pmet_HMR_3979 [peroxisome] -> 2 Pi [peroxisome] | several | - | - | -
(No1) | pmet_HMR_6911 [mitochondria] + 3.4125e-06 prot_P38117 [extracellular] -> FAD [mitochondria] + ubiquinol [mitochondria] | several | - | - | -
(No2) | pmet_HMR_6911 [mitochondria] + 3.4125e-06 prot_P13804 [extracellular] -> FAD [mitochondria] + ubiquinol [mitochondria] | several | - | - | -
(No3) | 3.4125e-06 prot_Q99643 [extracellular] + pmet_HMR_6911 [mitochondria] -> FAD [mitochondria] + ubiquinol [mitochondria] | several | - | - | -
(No4) | pmet_HMR_6911 [mitochondria] + 3.4125e-06 prot_Q16134 [extracellular] -> FAD [mitochondria] + ubiquinol [mitochondria] | several | - | - | -
(No1) | 4.97587e-06 prot_Q9H008 [extracellular] + pmet_HMR_6912 [mitochondria] -> 2 Pi [mitochondria] | several | - | - | -
(No2) | 4.97587e-06 prot_Q9H2U2 [extracellular] + pmet_HMR_6912 [mitochondria] -> 2 Pi [mitochondria] | several | - | - | -
(No3) | 4.97587e-06 prot_Q86TP1 [extracellular] + pmet_HMR_6912 [mitochondria] -> 2 Pi [mitochondria] | several | - | - | -
(No4) | 4.97587e-06 prot_Q15181 [extracellular] + pmet_HMR_6912 [mitochondria] -> 2 Pi [mitochondria] | several | - | - | -
(No1) | pmet_HMR_6914 [mitochondria] + 9.25926e-05 prot_Q7KZN9 [extracellular] -> 4 ferricytochrome C [mitochondria] + 4 H+ [cytosol] + 2 H2O [mitochondria] | several | - | - | -
(No2) | pmet_HMR_6914 [mitochondria] + 9.25926e-05 prot_P12074 [extracellular] -> 4 ferricytochrome C [mitochondria] + 4 H+ [cytosol] + 2 H2O [mitochondria] | several | - | - | -
(No3) | pmet_HMR_6914 [mitochondria] + 9.25926e-05 prot_P14406 [extracellular] -> 4 ferricytochrome C [mitochondria] + 4 H+ [cytosol] + 2 H2O [mitochondria] | several | - | - | -
(No4) | pmet_HMR_6914 [mitochondria] + 9.25926e-05 prot_O14548 [extracellular] -> 4 ferricytochrome C [mitochondria] + 4 H+ [cytosol] + 2 H2O [mitochondria] | several | - | - | -
(No5) | pmet_HMR_6914 [mitochondria] + 9.25926e-05 prot_P14854 [extracellular] -> 4 ferricytochrome C [mitochondria] + 4 H+ [cytosol] + 2 H2O [mitochondria] | several | - | - | -
(No6) | pmet_HMR_6914 [mitochondria] + 9.25926e-05 prot_P15954 [extracellular] -> 4 ferricytochrome C [mitochondria] + 4 H+ [cytosol] + 2 H2O [mitochondria] | several | - | - | -
(No7) | pmet_HMR_6914 [mitochondria] + 9.25926e-05 prot_Q96KJ9 [extracellular] -> 4 ferricytochrome C [mitochondria] + 4 H+ [cytosol] + 2 H2O [mitochondria] | several | - | - | -
(No8) | pmet_HMR_6914 [mitochondria] + 9.25926e-05 prot_P13073 [extracellular] -> 4 ferricytochrome C [mitochondria] + 4 H+ [cytosol] + 2 H2O [mitochondria] | several | - | - | -
(No9) | pmet_HMR_6914 [mitochondria] + 9.25926e-05 prot_P24311 [extracellular] -> 4 ferricytochrome C [mitochondria] + 4 H+ [cytosol] + 2 H2O [mitochondria] | several | - | - | -
(No10) | pmet_HMR_6914 [mitochondria] + 9.25926e-05 prot_P10606 [extracellular] -> 4 ferricytochrome C [mitochondria] + 4 H+ [cytosol] + 2 H2O [mitochondria] | several | - | - | -
(No11) | pmet_HMR_6914 [mitochondria] + 9.25926e-05 prot_Q14061 [extracellular] -> 4 ferricytochrome C [mitochondria] + 4 H+ [cytosol] + 2 H2O [mitochondria] | several | - | - | -
(No12) | pmet_HMR_6914 [mitochondria] + 9.25926e-05 prot_Q02221 [extracellular] -> 4 ferricytochrome C [mitochondria] + 4 H+ [cytosol] + 2 H2O [mitochondria] | several | - | - | -
(No13) | pmet_HMR_6914 [mitochondria] + 9.25926e-05 prot_Q6YFQ2 [extracellular] -> 4 ferricytochrome C [mitochondria] + 4 H+ [cytosol] + 2 H2O [mitochondria] | several | - | - | -
(No14) | pmet_HMR_6914 [mitochondria] + 9.25926e-05 prot_P24310 [extracellular] -> 4 ferricytochrome C [mitochondria] + 4 H+ [cytosol] + 2 H2O [mitochondria] | several | - | - | -
(No15) | pmet_HMR_6914 [mitochondria] + 9.25926e-05 prot_P09669 [extracellular] -> 4 ferricytochrome C [mitochondria] + 4 H+ [cytosol] + 2 H2O [mitochondria] | several | - | - | -
(No16) | pmet_HMR_6914 [mitochondria] + 9.25926e-05 prot_Q8TF08 [extracellular] -> 4 ferricytochrome C [mitochondria] + 4 H+ [cytosol] + 2 H2O [mitochondria] | several | - | - | -
(No17) | pmet_HMR_6914 [mitochondria] + 9.25926e-05 prot_P10176 [extracellular] -> 4 ferricytochrome C [mitochondria] + 4 H+ [cytosol] + 2 H2O [mitochondria] | several | - | - | -
(No18) | pmet_HMR_6914 [mitochondria] + 9.25926e-05 prot_P20674 [extracellular] -> 4 ferricytochrome C [mitochondria] + 4 H+ [cytosol] + 2 H2O [mitochondria] | several | - | - | -
(No19) | pmet_HMR_6914 [mitochondria] + 9.25926e-05 prot_Q7Z4L0 [extracellular] -> 4 ferricytochrome C [mitochondria] + 4 H+ [cytosol] + 2 H2O [mitochondria] | several | - | - | -
(No20) | pmet_HMR_6914 [mitochondria] + 9.25926e-05 prot_P00403 [extracellular] -> 4 ferricytochrome C [mitochondria] + 4 H+ [cytosol] + 2 H2O [mitochondria] | several | - | - | -
(No21) | pmet_HMR_6914 [mitochondria] + 9.25926e-05 prot_P00395 [extracellular] -> 4 ferricytochrome C [mitochondria] + 4 H+ [cytosol] + 2 H2O [mitochondria] | several | - | - | -
(No22) | pmet_HMR_6914 [mitochondria] + 9.25926e-05 prot_P00414 [extracellular] -> 4 ferricytochrome C [mitochondria] + 4 H+ [cytosol] + 2 H2O [mitochondria] | several | - | - | -
(arm) | ADP [mitochondria] + 4 H+ [cytosol] + Pi [mitochondria] -> pmet_HMR_6916 [mitochondria] | several | - | - | -
(No1) | pmet_HMR_6916 [mitochondria] + 0.00126263 prot_P13569 [extracellular] -> ATP [mitochondria] + 4 H+ [mitochondria] + H2O [mitochondria] | several | - | - | -
(No2) | pmet_HMR_6916 [mitochondria] + 8.16993e-06 prot_P46063 [extracellular] -> ATP [mitochondria] + 4 H+ [mitochondria] + H2O [mitochondria] | several | - | - | -
(No3) | pmet_HMR_6916 [mitochondria] + 8.16993e-06 prot_Q96FC9 [extracellular] -> ATP [mitochondria] + 4 H+ [mitochondria] + H2O [mitochondria] | several | - | - | -
(No4) | pmet_HMR_6916 [mitochondria] + 1.86428e-06 prot_P98194 [extracellular] -> ATP [mitochondria] + 4 H+ [mitochondria] + H2O [mitochondria] | several | - | - | -
(No5) | pmet_HMR_6916 [mitochondria] + 1.38198e-05 prot_P50993 [extracellular] -> ATP [mitochondria] + 4 H+ [mitochondria] + H2O [mitochondria] | several | - | - | -
(No6) | pmet_HMR_6916 [mitochondria] + 2.13675e-05 prot_Q9UBP0 [extracellular] -> ATP [mitochondria] + 4 H+ [mitochondria] + H2O [mitochondria] | several | - | - | -
(No7) | pmet_HMR_6916 [mitochondria] + 1.16713e-06 prot_Q93050 [extracellular] -> ATP [mitochondria] + 4 H+ [mitochondria] + H2O [mitochondria] | several | - | - | -
(No8) | pmet_HMR_6916 [mitochondria] + 1.25125e-05 prot_P42285 [extracellular] -> ATP [mitochondria] + 4 H+ [mitochondria] + H2O [mitochondria] | several | - | - | -
(No9) | pmet_HMR_6916 [mitochondria] + 1.16713e-06 prot_Q9UI12 [extracellular] -> ATP [mitochondria] + 4 H+ [mitochondria] + H2O [mitochondria] | several | - | - | -
(No10) | 0.00289352 prot_Q9Y5L3 [extracellular] + pmet_HMR_6916 [mitochondria] -> ATP [mitochondria] + 4 H+ [mitochondria] + H2O [mitochondria] | several | - | - | -
(No11) | pmet_HMR_6916 [mitochondria] + 2.17865e-06 prot_O75110 [extracellular] -> ATP [mitochondria] + 4 H+ [mitochondria] + H2O [mitochondria] | several | - | - | -
(No12) | pmet_HMR_6916 [mitochondria] + 2.17865e-06 prot_Q9Y2G3 [extracellular] -> ATP [mitochondria] + 4 H+ [mitochondria] + H2O [mitochondria] | several | - | - | -
(No13) | pmet_HMR_6916 [mitochondria] + 1.86428e-06 prot_P23634 [extracellular] -> ATP [mitochondria] + 4 H+ [mitochondria] + H2O [mitochondria] | several | - | - | -
(No14) | pmet_HMR_6916 [mitochondria] + 1.86428e-06 prot_O75185 [extracellular] -> ATP [mitochondria] + 4 H+ [mitochondria] + H2O [mitochondria] | several | - | - | -
(No15) | pmet_HMR_6916 [mitochondria] + 1.25125e-05 prot_Q9UHI6 [extracellular] -> ATP [mitochondria] + 4 H+ [mitochondria] + H2O [mitochondria] | several | - | - | -
(No16) | pmet_HMR_6916 [mitochondria] + 1.25125e-05 prot_O15523 [extracellular] -> ATP [mitochondria] + 4 H+ [mitochondria] + H2O [mitochondria] | several | - | - | -
(No17) | pmet_HMR_6916 [mitochondria] + 1.25125e-05 prot_Q14562 [extracellular] -> ATP [mitochondria] + 4 H+ [mitochondria] + H2O [mitochondria] | several | - | - | -
(No18) | pmet_HMR_6916 [mitochondria] + 1.86428e-06 prot_Q16720 [extracellular] -> ATP [mitochondria] + 4 H+ [mitochondria] + H2O [mitochondria] | several | - | - | -
(No19) | pmet_HMR_6916 [mitochondria] + 2.17865e-06 prot_P98196 [extracellular] -> ATP [mitochondria] + 4 H+ [mitochondria] + H2O [mitochondria] | several | - | - | -
(No20) | pmet_HMR_6916 [mitochondria] + 1.16713e-06 prot_P54709 [extracellular] -> ATP [mitochondria] + 4 H+ [mitochondria] + H2O [mitochondria] | several | - | - | -
(No21) | pmet_HMR_6916 [mitochondria] + 1.86428e-06 prot_P20020 [extracellular] -> ATP [mitochondria] + 4 H+ [mitochondria] + H2O [mitochondria] | several | - | - | -
(No22) | pmet_HMR_6916 [mitochondria] + 1.16713e-06 prot_Q15904 [extracellular] -> ATP [mitochondria] + 4 H+ [mitochondria] + H2O [mitochondria] | several | - | - | -
(No23) | pmet_HMR_6916 [mitochondria] + 8.16993e-06 prot_P33993 [extracellular] -> ATP [mitochondria] + 4 H+ [mitochondria] + H2O [mitochondria] | several | - | - | -
(No24) | pmet_HMR_6916 [mitochondria] + 1.25125e-05 prot_Q9BXT6 [extracellular] -> ATP [mitochondria] + 4 H+ [mitochondria] + H2O [mitochondria] | several | - | - | -
(No25) | pmet_HMR_6916 [mitochondria] + 0.000326797 prot_P46459 [extracellular] -> ATP [mitochondria] + 4 H+ [mitochondria] + H2O [mitochondria] | several | - | - | -
(No26) | pmet_HMR_6916 [mitochondria] + 1.86428e-06 prot_Q93084 [extracellular] -> ATP [mitochondria] + 4 H+ [mitochondria] + H2O [mitochondria] | several | - | - | -
(No27) | pmet_HMR_6916 [mitochondria] + 0.000213429 prot_P54707 [extracellular] -> ATP [mitochondria] + 4 H+ [mitochondria] + H2O [mitochondria] | several | - | - | -
(No28) | pmet_HMR_6916 [mitochondria] + 8.16993e-06 prot_Q14566 [extracellular] -> ATP [mitochondria] + 4 H+ [mitochondria] + H2O [mitochondria] | several | - | - | -
(No29) | pmet_HMR_6916 [mitochondria] + 1.25125e-05 prot_Q92499 [extracellular] -> ATP [mitochondria] + 4 H+ [mitochondria] + H2O [mitochondria] | several | - | - | -
(No30) | pmet_HMR_6916 [mitochondria] + 1.25125e-05 prot_Q9NXZ2 [extracellular] -> ATP [mitochondria] + 4 H+ [mitochondria] + H2O [mitochondria] | several | - | - | -
(No31) | pmet_HMR_6916 [mitochondria] + 2.17865e-06 prot_O43520 [extracellular] -> ATP [mitochondria] + 4 H+ [mitochondria] + H2O [mitochondria] | several | - | - | -
(No32) | pmet_HMR_6916 [mitochondria] + 8.16993e-06 prot_P46100 [extracellular] -> ATP [mitochondria] + 4 H+ [mitochondria] + H2O [mitochondria] | several | - | - | -
(No33) | pmet_HMR_6916 [mitochondria] + 1.25125e-05 prot_Q9NVP1 [extracellular] -> ATP [mitochondria] + 4 H+ [mitochondria] + H2O [mitochondria] | several | - | - | -
(No34) | pmet_HMR_6916 [mitochondria] + 1.25125e-05 prot_Q9GZR7 [extracellular] -> ATP [mitochondria] + 4 H+ [mitochondria] + H2O [mitochondria] | several | - | - | -
(No35) | pmet_HMR_6916 [mitochondria] + 1.16713e-06 prot_P30049 [extracellular] -> ATP [mitochondria] + 4 H+ [mitochondria] + H2O [mitochondria] | several | - | - | -
(No36) | pmet_HMR_6916 [mitochondria] + 1.25125e-05 prot_Q92841 [extracellular] -> ATP [mitochondria] + 4 H+ [mitochondria] + H2O [mitochondria] | several | - | - | -
(No37) | pmet_HMR_6916 [mitochondria] + 8.16993e-06 prot_P33992 [extracellular] -> ATP [mitochondria] + 4 H+ [mitochondria] + H2O [mitochondria] | several | - | - | -
(No38) | pmet_HMR_6916 [mitochondria] + 1.16713e-06 prot_Q9Y5K8 [extracellular] -> ATP [mitochondria] + 4 H+ [mitochondria] + H2O [mitochondria] | several | - | - | -
(No39) | pmet_HMR_6916 [mitochondria] + 8.16993e-06 prot_Q9HCK8 [extracellular] -> ATP [mitochondria] + 4 H+ [mitochondria] + H2O [mitochondria] | several | - | - | -
(No40) | pmet_HMR_6916 [mitochondria] + 1.16713e-06 prot_O15066 [extracellular] -> ATP [mitochondria] + 4 H+ [mitochondria] + H2O [mitochondria] | several | - | - | -
(No41) | pmet_HMR_6916 [mitochondria] + 1.25125e-05 prot_Q9H5Z1 [extracellular] -> ATP [mitochondria] + 4 H+ [mitochondria] + H2O [mitochondria] | several | - | - | -
(No42) | pmet_HMR_6916 [mitochondria] + 1.16713e-06 prot_Q9UN42 [extracellular] -> ATP [mitochondria] + 4 H+ [mitochondria] + H2O [mitochondria] | several | - | - | -
(No43) | pmet_HMR_6916 [mitochondria] + 2.17865e-06 prot_Q8NB49 [extracellular] -> ATP [mitochondria] + 4 H+ [mitochondria] + H2O [mitochondria] | several | - | - | -
(No44) | pmet_HMR_6916 [mitochondria] + 2.13675e-05 prot_Q9BW62 [extracellular] -> ATP [mitochondria] + 4 H+ [mitochondria] + H2O [mitochondria] | several | - | - | -
(No45) | pmet_HMR_6916 [mitochondria] + 2.17865e-06 prot_Q8TF62 [extracellular] -> ATP [mitochondria] + 4 H+ [mitochondria] + H2O [mitochondria] | several | - | - | -
(No46) | pmet_HMR_6916 [mitochondria] + 8.16993e-06 prot_P33991 [extracellular] -> ATP [mitochondria] + 4 H+ [mitochondria] + H2O [mitochondria] | several | - | - | -
(No47) | pmet_HMR_6916 [mitochondria] + 8.16993e-06 prot_P18074 [extracellular] -> ATP [mitochondria] + 4 H+ [mitochondria] + H2O [mitochondria] | several | - | - | -
(No48) | pmet_HMR_6916 [mitochondria] + 1.38198e-05 prot_P13637 [extracellular] -> ATP [mitochondria] + 4 H+ [mitochondria] + H2O [mitochondria] | several | - | - | -
(No49) | pmet_HMR_6916 [mitochondria] + 1.25125e-05 prot_Q9Y6V7 [extracellular] -> ATP [mitochondria] + 4 H+ [mitochondria] + H2O [mitochondria] | several | - | - | -
(No50) | pmet_HMR_6916 [mitochondria] + 0.000213429 prot_P20648 [extracellular] -> ATP [mitochondria] + 4 H+ [mitochondria] + H2O [mitochondria] | several | - | - | -
(No1) | pmet_HMR_6918 [mitochondria] + 1.98413e-06 prot_P31930 [extracellular] -> 2 ferrocytochrome C [mitochondria] + 4 H+ [cytosol] + ubiquinone [mitochondria] | several | - | - | -
(No2) | pmet_HMR_6918 [mitochondria] + 1.98413e-06 prot_O14957 [extracellular] -> 2 ferrocytochrome C [mitochondria] + 4 H+ [cytosol] + ubiquinone [mitochondria] | several | - | - | -
(No3) | pmet_HMR_6918 [mitochondria] + 1.98413e-06 prot_P22695 [extracellular] -> 2 ferrocytochrome C [mitochondria] + 4 H+ [cytosol] + ubiquinone [mitochondria] | several | - | - | -
(No4) | pmet_HMR_6918 [mitochondria] + 1.98413e-06 prot_P14927 [extracellular] -> 2 ferrocytochrome C [mitochondria] + 4 H+ [cytosol] + ubiquinone [mitochondria] | several | - | - | -
(No5) | pmet_HMR_6918 [mitochondria] + 1.98413e-06 prot_O14949 [extracellular] -> 2 ferrocytochrome C [mitochondria] + 4 H+ [cytosol] + ubiquinone [mitochondria] | several | - | - | -
(No6) | pmet_HMR_6918 [mitochondria] + 1.98413e-06 prot_P47985 [extracellular] -> 2 ferrocytochrome C [mitochondria] + 4 H+ [cytosol] + ubiquinone [mitochondria] | several | - | - | -
(No7) | pmet_HMR_6918 [mitochondria] + 1.98413e-06 prot_P07919 [extracellular] -> 2 ferrocytochrome C [mitochondria] + 4 H+ [cytosol] + ubiquinone [mitochondria] | several | - | - | -
(No8) | pmet_HMR_6918 [mitochondria] + 1.98413e-06 prot_P08574 [extracellular] -> 2 ferrocytochrome C [mitochondria] + 4 H+ [cytosol] + ubiquinone [mitochondria] | several | - | - | -
(No9) | pmet_HMR_6918 [mitochondria] + 1.98413e-06 prot_Q9UDW1 [extracellular] -> 2 ferrocytochrome C [mitochondria] + 4 H+ [cytosol] + ubiquinone [mitochondria] | several | - | - | -
(No10) | pmet_HMR_6918 [mitochondria] + 1.98413e-06 prot_P00156 [extracellular] -> 2 ferrocytochrome C [mitochondria] + 4 H+ [cytosol] + ubiquinone [mitochondria] | several | - | - | -
(No1) | pmet_HMR_6921 [mitochondria] + 2.37417e-07 prot_O14561 [extracellular] -> 4 H+ [cytosol] + NAD+ [mitochondria] + ubiquinol [mitochondria] | several | - | - | -
(No2) | pmet_HMR_6921 [mitochondria] + 2.37417e-07 prot_P28331 [extracellular] -> 4 H+ [cytosol] + NAD+ [mitochondria] + ubiquinol [mitochondria] | several | - | - | -
(No3) | pmet_HMR_6921 [mitochondria] + 2.37417e-07 prot_O95168 [extracellular] -> 4 H+ [cytosol] + NAD+ [mitochondria] + ubiquinol [mitochondria] | several | - | - | -
(No4) | pmet_HMR_6921 [mitochondria] + 2.37417e-07 prot_O95178 [extracellular] -> 4 H+ [cytosol] + NAD+ [mitochondria] + ubiquinol [mitochondria] | several | - | - | -
(No5) | pmet_HMR_6921 [mitochondria] + 2.37417e-07 prot_P17568 [extracellular] -> 4 H+ [cytosol] + NAD+ [mitochondria] + ubiquinol [mitochondria] | several | - | - | -
(No6) | 0.000292398 prot_Q5JPH6 [extracellular] + pmet_HMR_6921 [mitochondria] -> 4 H+ [cytosol] + NAD+ [mitochondria] + ubiquinol [mitochondria] | several | - | - | -
(No7) | pmet_HMR_6921 [mitochondria] + 2.37417e-07 prot_O43677 [extracellular] -> 4 H+ [cytosol] + NAD+ [mitochondria] + ubiquinol [mitochondria] | several | - | - | -
(No8) | pmet_HMR_6921 [mitochondria] + 2.37417e-07 prot_O00217 [extracellular] -> 4 H+ [cytosol] + NAD+ [mitochondria] + ubiquinol [mitochondria] | several | - | - | -
(No9) | pmet_HMR_6921 [mitochondria] + 2.37417e-07 prot_Q13123 [extracellular] -> 4 H+ [cytosol] + NAD+ [mitochondria] + ubiquinol [mitochondria] | several | - | - | -
(No10) | pmet_HMR_6921 [mitochondria] + 2.37417e-07 prot_O75251 [extracellular] -> 4 H+ [cytosol] + NAD+ [mitochondria] + ubiquinol [mitochondria] | several | - | - | -
(No11) | pmet_HMR_6921 [mitochondria] + 2.37417e-07 prot_O43676 [extracellular] -> 4 H+ [cytosol] + NAD+ [mitochondria] + ubiquinol [mitochondria] | several | - | - | -
(No12) | pmet_HMR_6921 [mitochondria] + 2.37417e-07 prot_P51970 [extracellular] -> 4 H+ [cytosol] + NAD+ [mitochondria] + ubiquinol [mitochondria] | several | - | - | -
(No13) | pmet_HMR_6921 [mitochondria] + 2.37417e-07 prot_O15239 [extracellular] -> 4 H+ [cytosol] + NAD+ [mitochondria] + ubiquinol [mitochondria] | several | - | - | -

Subsystem: Transport